Glycolysis/gluconeogenesis in Pseudomonas aeruginosa PAO579
Subsystem of AGORA2 Pseudomonas aeruginosa PAO579, a genome-scale metabolic model of Pseudomonas aeruginosa PAO579, version 2.01. It holds 28 reactions and 63 genes.
Reactions are grouped by the subsystem they have in other AGORA2 strains.

reaction | equation | compartment | EC | gene rule | PMID
ALCD2x: alcohol dehydrogenase (ethanol) | Ethanol + NAD+ <-> Acetaldehyde + H+ + NADH | cytoplasm | 1.1.1.1, 1.1.1.71 | WP_003113749.1 or WP_003113026.1 or A161_RS34230 or A161_RS39950 or A161_RS55310 or WP_003113628.1 or A161_RS38515 or A161_RS54080 or A161_RS39160 or A161_RS39160 or A161_RS54080 or A161_RS34230 or WP_003113749.1 or WP_003113026.1 or WP_003113628.1 or A161_RS38515 or A161_RS55310 or A161_RS39950 | -
ALDD2x: Aldehyde Dehydrogenase (Acetaldehyde, NAD) | Acetaldehyde + H2O + NAD+ -> Acetate + 2 H+ + NADH | cytoplasm | 1.2.1.3, 1.2.1.5 | A161_RS29545 or WP_003107137.1 or WP_003102149.1 or A161_RS48895 or WP_003115507.1 or WP_003114258.1 or WP_003113043.1 or A161_RS48055 or WP_003098285.1 or WP_003113704.1 or WP_003114170.1 or A161_RS30285 or WP_003101377.1 or WP_003101230.1 or WP_003112530.1 or WP_003112906.1 or WP_003112672.1 or WP_003118247.1 or A161_RS38480 or A161_RS54715 | -
ACS: Acetyl Coenzyme A Synthetase | Acetate + ATP + CoA -> Acetyl-CoA + AMP + Diphosphate | cytoplasm | 6.2.1.1 | WP_003110260.1 or A161_RS51770 or A161_RS32900 or WP_003113911.1 | -
PDHbr: pyruvate dehydrogenase (dihydrolipoamide) reversible | S-Acetyldihydrolipoamide + CoA <-> Acetyl-CoA + dihydrolipoamide | cytoplasm | 2.3.1.12 | A161_RS53220 or A161_RS48710 | -
PDHc: pyruvate dehydrogenase (dihydrolipoamide dehydrogenase) | dihydrolipoamide + NAD+ -> H+ + lipoamide + NADH | cytoplasm | 1.8.1.4 | A161_RS39825 or A161_RS52275 or A161_RS36425 | -
ALDD8x: aldehyde dehydrogenase D glyceraldehyde NAD | D-Glyceraldehyde + H2O + NAD+ -> D-glycerate + 2 H+ + NADH | cytoplasm | - | WP_003113043.1 or WP_003114258.1 or WP_003115507.1 or WP_003102149.1 or A161_RS48895 or WP_003107137.1 or A161_RS29545 or A161_RS54715 or A161_RS38480 or WP_003118247.1 or WP_003112672.1 or WP_003112906.1 or WP_003112530.1 or WP_003101377.1 or WP_003101230.1 or A161_RS30285 or WP_003114170.1 or WP_003113704.1 or WP_003098285.1 or A161_RS48055 | -
ENO: Enolase | D-Glycerate 2-phosphate <-> H2O + Phosphoenolpyruvate | cytoplasm | 4.2.1.11 | 1191475.3.3634_3.peg | -
PYK: Pyruvate Kinase | ADP + H+ + Phosphoenolpyruvate -> ATP + Pyruvate | cytoplasm | 2.7.1.40 | 1191475.3.1553_36.peg or 1191475.3.4364_36.peg | -
LDH_L: L-Lactate Dehydrogenase | L-lactate + NAD+ <-> H+ + NADH + Pyruvate | cytoplasm | 1.1.1.27 | A161_RS51970 or A161_RS51970 | -
PPS: phosphoenolpyruvate synthase | ATP + H2O + Pyruvate -> AMP + 2 H+ + Phosphoenolpyruvate + phosphate | cytoplasm | 2.7.9.2 | WP_003087815.1 or WP_003098065.1 or A161_RS37355 | -
FRUK: fructose-1-phosphate kinase | ATP + D-Fructose 1-phosphate -> ADP + D-Fructose 1,6-bisphosphate + H+ | cytoplasm | 2.7.1.56 | (WP_003112874.1 or A161_RS45740) and unknown gene | -
FBA: Fructose-Bisphosphate Aldolase | D-Fructose 1,6-bisphosphate <-> Dihydroxyacetone phosphate + Glyceraldehyde 3-phosphate | cytoplasm | 4.1.2.13 | 1191475.3.589_5.peg | -
TPI: Triose-Phosphate Isomerase | Dihydroxyacetone phosphate <-> Glyceraldehyde 3-phosphate | cytoplasm | 5.3.1.1 | 1191475.3.4799_45.peg | -
GAPD: Glyceraldehyde-3-Phosphate Dehydrogenase | Glyceraldehyde 3-phosphate + NAD+ + phosphate <-> 3-Phospho-D-glyceroyl phosphate + H+ + NADH | cytoplasm | 1.2.1.12, 1.2.1.59 | - | -
ACYP: Acylphosphatase | 3-Phospho-D-glyceroyl phosphate + H2O -> 3-Phospho-D-glycerate + H+ + phosphate | cytoplasm | 3.6.1.7 | A161_RS33260 | -
PGK: Phosphoglycerate Kinase | 3-Phospho-D-glycerate + ATP <-> 3-Phospho-D-glyceroyl phosphate + ADP | cytoplasm | 2.7.2.3 | 1191475.3.586_30.peg | -
DPGM: Diphosphoglyceromutase | 3-Phospho-D-glyceroyl phosphate <-> 2,3-bisphosphonato-D-glycerate(5-) + H+ | cytoplasm | 5.4.2.4 | A161_RS54760 or WP_003114359.1 or A161_RS42475 | -
PGM: Phosphoglycerate Mutase | D-Glycerate 2-phosphate <-> 3-Phospho-D-glycerate | cytoplasm | 5.4.2.1, 5.4.2.11, 5.4.2.12 | 1191475.3.5201_34.peg | -
FBP: Fructose-Bisphosphatase | D-Fructose 1,6-bisphosphate + H2O -> D-Fructose 6-phosphate + phosphate | cytoplasm | 3.1.3.11 | 1191475.3.5179_8.peg | -
G6PI3: beta-D-Glucose 6-phosphate ketol-isomerase | beta-D-glucose 6-phosphate <-> D-Fructose 6-phosphate | cytoplasm | 5.3.1.9 | WP_003100194.1 or A161_RS51765 | -
PFK: Phosphofructokinase | ATP + D-Fructose 6-phosphate -> ADP + D-Fructose 1,6-bisphosphate + H+ | cytoplasm | 2.7.1.11 | - | -
PGI: Glucose-6-Phosphate Isomerase | D-Glucose 6-phosphate <-> D-Fructose 6-phosphate | cytoplasm | 5.3.1.9 | 1191475.3.4783_27.peg | -
GALM1r: aldose 1-epimerase (glucose), reversible | beta D-glucose <-> D-glucose | cytoplasm | 5.1.3.3 | A161_RS43815 or A161_RS55285 | -
HEX1: Hexokinase (D-Glucose:ATP) | ATP + D-glucose -> ADP + D-Glucose 6-phosphate + H+ | cytoplasm | 2.7.1.1, 2.7.1.2 | WP_003114838.1 or A161_RS43855 | -
G6PI: alpha-D-Glucose 6-phosphate ketol-isomerase | D-Glucose 6-phosphate <-> beta-D-glucose 6-phosphate | cytoplasm | 5.3.1.9 | A161_RS51765 or WP_003100194.1 | -
PGMT: Phosphoglucomutase | D-Glucose 1-phosphate <-> D-Glucose 6-phosphate | cytoplasm | 5.4.2.2, 5.4.2.5, 5.4.2.8 | A161_RS54760 | -
HEXb: ATPD-glucose 6-phosphotransferase | ATP + beta D-glucose -> ADP + beta-D-glucose 6-phosphate + H+ | cytoplasm | 2.7.1.1 | A161_RS43855 or WP_003114838.1 | -
PFK_2: Phosphofructokinase | ATP + D-Tagatose 6-phosphate -> ADP + H+ + D-Tagatose 1,6-biphosphate | cytoplasm | 2.7.1.11 | unknown gene and (WP_003112874.1 or A161_RS45740) | -